Organism: Saccharomyces cerevisiae
Category: Metabolite Pathway / Metabolic

## Summary
The biosynthesis of cardiolipin (CL) begins in the endoplasmic reticulum. Glycerone phosphate interacts with an NADPH resulting in the release of NADP and glycerol 3-phosphate. Glycerol 3-phosphate reacts with glycerol-3-phosphate O-acyltransferase resulting in the release of 1-acyl-sn-glycerol 3-phosphate (lysophosphatidic acid or LysoPA). The resulting compound reacts with an acyl-CoA via lysophosphatidate acyltransferase, resulting in the release of a phosphatidic acid (PA or 1,2-diacyl-sn-glycerol 3-phosphate). Phosphatidic acid is transported to the mitochondrial outer membrane. Once in, it gets transported into the mitochondrial inner membrane. The phosphatidic acid reacts with cytidine triphosphate through a phosphatidate cytidyltransferase resulting in the release of a CDP-diacylglycerol (CDP-DG). The resulting compound reacts with a glycerol 3-phosphate through a CDP-diacylglycerol-glycerol-3-phosphate 3-phosphatidyltransferase resulting in the release of cytidine monophosphate and phosphatidylglycerophosphate (PGP). PGP reacts with phosphatidylglycerophosphatase GEP4 resulting in the release of phosphatidylglycerol (PG). PG reacts with a CDP-DG through a cardiolipin synthase resulting in the release of CL and cytidine monophosphate. Cardiolipin remodelling begins with the removal of an acyl chain to form 1-monolysocardiolipin (1-MLCL) via the lipase Cld1p. This is followed by the enzyme Taz1p transferring an acyl chain from a phospholipid (e.g. phosphatidylcholine) to reform cardiolipin.

## Proteins
Glycerol-3-phosphate O-acyltransferase 2 (GPT2, P36148); Glycerol-3-phosphate O-acyltransferase 1 (SCT1, P32784); acyl-CoA:lyso-phospholipid acyltransferase (ALE1, Q08548); Probable 1-acyl-sn-glycerol-3-phosphate acyltransferase (SLC1, P33333); Lipase 4 (TGL4, P36165); Lysophosphatidic acid:oleoyl-CoA acyltransferase 1 (LOA1, Q06508); Lipase 5 (TGL5, Q12043); CDP-diacylglycerol--glycerol-3-phosphate 3-phosphatidyltransferase (PGS1, P25578); Phosphatidate cytidylyltransferase, mitochondrial (TAM41, P53230); Phosphatidylglycerophosphatase GEP4, mitochondrial (GEP4, P38812); Protein UPS1, mitochondrial (UPS1, Q05776); Mitochondrial distribution and morphology protein 34 (MDM34, P53083); Phosphatidate cytidylyltransferase (CDS1, P38221); Mitochondrial distribution and morphology protein 35 (MDM35, O60200); Maintenance of mitochondrial morphology protein 1 (MMM1, P41800); Mitochondrial distribution and morphology protein 10 (MDM10, P18409); Mitochondrial distribution and morphology protein 12 (MDM12, Q92328); Cardiolipin synthase (CMP-forming) (CRD1, Q07560); lipase Cldp1 (CENPK1137D_3078, N1P9W4); transacylase Taz1p (CENPK1137D_1833, N1NWI7)

## Metabolites
(2E)-Hexadecenoyl-CoA; 1-MLCL(0:0/16:0/16:0/16:0); 1-palmitoylglycerol 3-phosphate; 2-MLCL(16:0/16:0/16:0/0:0); CDP-DG(14:1(9Z)/15:1(9Z)); CDP-DG(15:1(11Z)/24:1(9Z)); CL(14:1(9Z)/15:1(9Z)/15:1(11Z)/24:1(9Z)); Coenzyme A; Cytidine monophosphate; Cytidine triphosphate; Glycerol 3-phosphate; Glycerone phosphate; Hydrogen Ion; NADP; NADPH; PA(14:1(9Z)/15:1(9Z)); PG(16:0/16:0); PGP(16:0/16:0); Palmityl-CoA; Phosphate; Pyrophosphate; Water

## Reactions
1. Hydrogen Ion + Glycerone phosphate + NADPH => NADP + Glycerol 3-phosphate
2. (2E)-Hexadecenoyl-CoA + Glycerol 3-phosphate => Coenzyme A + 1-palmitoylglycerol 3-phosphate; enzyme: Glycerol-3-phosphate O-acyltransferase (GPT2, SCT1)
3. Palmityl-CoA + 1-palmitoylglycerol 3-phosphate => Coenzyme A + PA(14:1(9Z)/15:1(9Z)); enzyme: oleoyl-CoA: lysophosphatidate acyltransferase (LOA1, ALE1, TGL4, SLC1, TGL5)
4. Transport: PA(14:1(9Z)/15:1(9Z)) [Mitochondrial Outer Membrane] => PA(14:1(9Z)/15:1(9Z)) [Inner Membrane]; transporter: Ups1/Mdm35p heterodimer (UPS1, MDM35)
5. Transport: PA(14:1(9Z)/15:1(9Z)) [Endoplasmic Reticulum] => PA(14:1(9Z)/15:1(9Z)) [Mitochondrial Outer Membrane]; transporter: ERMES COMPLEX (MMM1, MDM12, MDM10, MDM34)
6. Cytidine triphosphate + PA(14:1(9Z)/15:1(9Z)) + Hydrogen Ion => Pyrophosphate + CDP-DG(14:1(9Z)/15:1(9Z)); enzyme: Phosphatidate cytidylyltransferase (CDS1, TAM41); EC 2.7.7.41
7. Glycerol 3-phosphate + CDP-DG(14:1(9Z)/15:1(9Z)) => Cytidine monophosphate + PGP(16:0/16:0) + Hydrogen Ion; enzyme: CDP-diacylglycerol--glycerol-3-phosphate 3-phosphatidyltransferase (PGS1); EC 2.7.8.5
8. Water + PGP(16:0/16:0) => PG(16:0/16:0) + Phosphate; enzyme: Phosphatidylglycerophosphatase GEP4, mitochondrial (GEP4); EC 3.1.3.27
9. PG(16:0/16:0) + CDP-DG(15:1(11Z)/24:1(9Z)) => Cytidine monophosphate + CL(14:1(9Z)/15:1(9Z)/15:1(11Z)/24:1(9Z)) + Hydrogen Ion; enzyme: Cardiolipin synthase (CMP-forming) (CRD1); EC 2.7.8.41
10. CL(14:1(9Z)/15:1(9Z)/15:1(11Z)/24:1(9Z)) => CL(14:1(9Z)/15:1(9Z)/15:1(11Z)/24:1(9Z)) (the change is not specified)
11. CL(14:1(9Z)/15:1(9Z)/15:1(11Z)/24:1(9Z)) => 1-MLCL(0:0/16:0/16:0/16:0); enzyme: lipase Cldp1 (CENPK1137D_3078)
12. 1-MLCL(0:0/16:0/16:0/16:0) => 2-MLCL(16:0/16:0/16:0/0:0)
13. 2-MLCL(16:0/16:0/16:0/0:0) => 2-MLCL(16:0/16:0/16:0/0:0) (the change is not specified)
14. 2-MLCL(16:0/16:0/16:0/0:0) => CL(14:1(9Z)/15:1(9Z)/15:1(11Z)/24:1(9Z)); enzyme: transacylase Taz1p (CENPK1137D_1833)

## References
PMID 8196651, PMID 7961476, PMID 15210723, PMID 7476212, PMID 8789261, PMID 9169874, PMID 11544256, PMID 8196765, PMID 24374639, PMID 7608137, PMID 1332308, PMID 8972579

Pathway: Cardiolipin Biosynthesis CL(14:1(9Z)/15:1(9Z)/15:1(11Z)/24:1(9Z)) (SMP0010056, PW010914)